One subsystem of Path2Models BMID000000140878, a genome-scale metabolic model of Eggerthella lenta (strain ATCC 25559 / DSM 2243 / JCM 9979 / NCTC 11813 / VPI 0255): 5 reactions and 6 genes.
The model assigns no subsystems; reactions are grouped by the KEGG pathway of their KEGG reaction, so a group may be only a fragment of its pathway. Arrows are two-way because the pipeline did not curate directions.

reaction | equation | compartment | EC | gene rule | PMID
D-Ribulose-5-phosphate 3-epimerase | D-xylulose 5-phosphate(2-) ⇌ D-ribulose 5-phosphate(2-) | intracellular | 5.1.3.1 | Elen_1346 or MetaCyc_GHWY_1369_MONOMER | -
UTP:alpha-D-glucose-1-phosphate uridylyltransferase | H(+) + diphosphate(3-) + UDP-D-glucose(2-) ⇌ H(+) + UTP (3-) + alpha-D-glucose 1-phosphate(2-) | intracellular | 2.7.7.9 | Elen_2578 | -
L-xylulose 1-phosphate glycolaldehyde-lyase (glycerone-phosphate-forming) | H(+) + glycolaldehyde + glycerone phosphate ⇌ L-Xylulose 1-phosphate | intracellular | 4.1.2.19 | Elen_1116 | -
2,5-dioxopentanoate:NADP+ 5-oxidoreductase | H2O + NADP(+) + 2,5-dioxopentanoate ⇌ 2 H(+) + 2-oxoglutarate + NADPH | intracellular | 1.2.1.-, 1.2.1.26, 1.2.1.3 | Elen_2479 | -
UDP-glucose:NAD+ 6-oxidoreductase | H2O + UDP-D-glucose(2-) + 2 NAD(+) ⇌ 3 H(+) + 2 NADH(2-) + UDP-alpha-D-glucuronate(3-) | intracellular | 1.1.1.22 | MetaCyc_GHWY_651_MONOMER | -

Subsystem: Pentose and glucuronate interconversions